One subsystem of Lactobacillus casei strain P1 (Tjmoutinho/Lactobacillus), a genome-scale metabolic model of Lacticaseibacillus casei: 7 reactions and 3 genes.
The model file names no subsystems; reactions are grouped by the subsystem or pathway that their identifiers have in BiGG, VMH, KEGG or MetaCyc, so a group may be only a fragment of its pathway.

- H2O + NAD + 3-Methylsalicylaldehyde <=> NADH + 2 H+ + 3-Methylsalicylate in the cytosol. rxn04723 (EC 1.2.1.-), encoded by 1582__SBML_DOTiSBML_DOT__peg_._1500.
- NAD + (2-Naphthyl)methanol <=> NADH + H+ + 2-Naphthaldehyde in the cytosol. (2-naphthyl)methanol:NAD+ oxidoreductase (EC 1.1.1.1), encoded by 1582__SBML_DOTiSBML_DOT__peg_._1004 or 1582__SBML_DOTiSBML_DOT__peg_._1283.
- H2O + NAD + 2-Naphthaldehyde <=> NADH + 2 H+ + 2-Naphthoic acid in the cytosol. rxn04737 (EC 1.2.1.-), encoded by 1582__SBML_DOTiSBML_DOT__peg_._1500.
- H2O + NAD + Salicylaldehyde <=> NADH + 2 H+ + SALC in the cytosol. salicylaldehyde:NAD+ oxidoreductase (EC 1.2.1.-, 1.2.1.65), encoded by 1582__SBML_DOTiSBML_DOT__peg_._1500.
- NAD + 1-Naphthalenemethanol <=> NADH + H+ + 1-Naphthaldehyde in the cytosol. 1-hydroxymethylnaphthalene:NAD+ oxidoreductase (EC 1.1.1.1), encoded by 1582__SBML_DOTiSBML_DOT__peg_._1004 or 1582__SBML_DOTiSBML_DOT__peg_._1283.
- H2O + NAD + 1-Naphthaldehyde <=> NADH + 2 H+ + 1-Naphthoic acid in the cytosol. rxn04727 (EC 1.2.1.-), encoded by 1582__SBML_DOTiSBML_DOT__peg_._1500.
- H2O + NAD + 4-Hydroxymethylsalicylaldehyde <=> NADH + 2 H+ + 4-Hydroxymethylsalicylate in the cytosol. rxn04744 (EC 1.2.1.-), encoded by 1582__SBML_DOTiSBML_DOT__peg_._1500.

Genes: 1582__SBML_DOTiSBML_DOT__peg_._1500, 1582__SBML_DOTiSBML_DOT__peg_._1004, 1582__SBML_DOTiSBML_DOT__peg_._1283

Subsystem: Naphthalene degradation